One subsystem of Path2Models BMID000000141101, a genome-scale metabolic model of Streptococcus pyogenes serotype M6 (strain ATCC BAA-946 / MGAS10394): 6 reactions and 6 genes.
The model assigns no subsystems; reactions are grouped by the KEGG pathway of their KEGG reaction, so a group may be only a fragment of its pathway. Arrows are two-way because the pipeline did not curate directions.

reaction | equation | compartment | EC | gene rule | PMID
R07764 | H2O + (2E)-Octadecenoyl-[acp] ⇌ 3-Hydroxyoctadecanoyl-[acp] | intracellular | 4.2.1.134 | M6_Spy1481 | -
R07763 | H(+) + 3-Oxostearoyl-[acp] + NADPH ⇌ 3-Hydroxyoctadecanoyl-[acp] + NADP(+) | intracellular | 1.1.1.100 | M6_Spy0383 or M6_Spy1484 | -
R07759 | H(+) + 3-oxooctadecanoyl-CoA(4-) + NADPH ⇌ 3-hydroxyoctadecanoyl-CoA(4-) + NADP(+) | intracellular | 1.1.1.-, 1.1.1.211, 1.1.1.330 | M6_Spy0383 or M6_Spy1484 | -
R07762 | CO(2) + 3-Oxostearoyl-[acp] + holo-[acyl-carrier protein] ⇌ carboxyacetyl-[acyl-carrier protein] + palmitoyl-[acyl-carrier protein] | intracellular | 2.3.1.179, 2.3.1.199, 2.3.1.41 | M6_Spy1483 | -
R07765 | H(+) + NADH(2-) + (2E)-Octadecenoyl-[acp] ⇌ Octadecanoyl-[acyl-carrier protein] + NAD(+) | intracellular | 1.3.1.93 | M6_Spy1486 | -
Palmitoyl-CoA hydrolase | H2O + palmitoyl-CoA ⇌ H(+) + palmitate + CoA | intracellular | 3.1.2.2, 3.1.2.22 | M6_Spy0467 | -

Genes: M6_Spy1481, M6_Spy1483, M6_Spy0383, M6_Spy1484, M6_Spy1486, M6_Spy0467

Subsystem: Biosynthesis of unsaturated fatty acids